Lactobacillus alimentarius DSM 20249 (Tjmoutinho/Lactobacillus): Vitamin B6 metabolism
Organism: Companilactobacillus alimentarius
6 reactions and 3 genes.
The model file names no subsystems; reactions are grouped by the subsystem or pathway that their identifiers have in BiGG, VMH, KEGG or MetaCyc, so a group may be only a fragment of its pathway.

- H2O + NAD + D-Erythrose4-phosphate => NADH + 2 H+ + 4-Phosphoerythronate in the cytosol. D-erythrose 4-phosphate:NAD+ oxidoreductase (EC 1.2.1.72), encoded by 1423720_._3_._peg_._1051.
- ATP + Pyridoxal <=> ADP + Pyridoxal phosphate + H+ in the cytosol. ATP:pyridoxal 5'-phosphotransferase (EC 2.7.1.35), encoded by 1423720_._3_._peg_._1954.
- H2O + 4-(Phosphonooxy)-threonine => Phosphate + 4-Hydroxy-L-threonine in the cytosol. O-Phospho-4-hydroxy-L-threonine phospho-lyase (adding water) (EC 4.2.3.1), encoded by 1423720_._3_._peg_._1953.
- ATP + Pyridoxol <=> ADP + H+ + Pyridoxine phosphate in the cytosol. ATP:pyridoxine 5'-phosphotransferase (EC 2.7.1.-, 2.7.1.35), encoded by 1423720_._3_._peg_._1954.
- ATP + PM <=> ADP + H+ + Pyridoxamine phosphate in the cytosol. ATP:pyridoxal 5'-phosphotransferase (EC 2.7.1.35), encoded by 1423720_._3_._peg_._1954.
- L-Glutamine + Glyceraldehyde3-phosphate + D-Ribulose5-phosphate => 3 H2O + Phosphate + Pyridoxal phosphate + L-Glutamate + H+ in the cytosol. Pyridoxal 5-phosphate synthase, no gene assigned.

Genes: 1423720_._3_._peg_._1051, 1423720_._3_._peg_._1954, 1423720_._3_._peg_._1953